Taurine and hypotaurine metabolism in Flavonifractor sp. An10 (metagenomic species pangenome msp_0276)
Subsystem of Gut microbiome atlas model msp_0276, a genome-scale metabolic model of Flavonifractor sp. An10 (metagenomic species pangenome msp_0276). It holds 4 reactions.
The model file names no subsystems; reactions are grouped by the subsystem or pathway that their identifiers have in BiGG, VMH, KEGG or MetaCyc, so a group may be only a fragment of its pathway.

- Phosphate + Acetyl-CoA + H+ <=> CoA + Acetylphosphate in the cytosol. Acetyl-CoA:orthophosphate acetyltransferase (EC 2.3.1.8), no gene assigned.
- ADP + Acetylphosphate => ATP + Acetate + H+ in the cytosol. ATP:acetate phosphotransferase (EC 2.7.2.1, 2.7.2.15), no gene assigned.
- H2O + NAD + 3-Sulfinoalanine => NADH + H+ + L-Cysteate in the cytosol. rxn01758, no gene assigned.
- H+ + Taurine + (5-L-Glutamyl)-peptide <=> 5-Glutamyl-taurine + Peptide in the cytosol. (5-Glutamyl)-peptide:amino-acid 5-glutamyltransferase (EC 2.3.2.2), no gene assigned.